Pathway: Peroxisome - Clostridium botulinum A3 Loch Maree
KEGG pathway cbl04146
Organism: Clostridium botulinum A3 Loch Maree (Prokaryotes > Bacteria > Clostridia > Clostridium)
Derived from the reference map by orthology, which does not show that the pathway is active here.
Class: Cellular Processes > Transport and catabolism

Genes
  CLK_1969: AMP-binding protein [K01897; EC 6.2.1.3]
  CLK_3171: hydrolase, NUDIX family [K03426; EC 3.6.1.22]
  CLK_2255: catalase [K03781; EC 1.11.1.6]
  sodA (CLK_1727): superoxide dismutase [K04564; EC 1.15.1.1]
  CLK_3732: superoxide dismutase, Mn/Fe family [K04564; EC 1.15.1.1]
